# Metabolic pathways - Panthera pardus (leopard) (part 1 of 15)
KEGG pathway ppad01100
Organism: Panthera pardus (leopard) (Eukaryotes > Animals > Mammals > Carnivora)
Derived from the reference map by orthology, which does not show that the pathway is active here.
Class: Pathway map

[Fatty acid biosynthesis, elongation (module M00083, complete in this genome)]
1. Acetyl-[acyl-carrier protein] + Malonyl-[acyl-carrier protein] <=> Acetoacetyl-[acp]. Acetyl-[acyl-carrier protein] + Malonyl-[acyl-carrier protein] <=> Acetoacetyl-[acp] + CO2 + Acyl-carrier protein (R04355, EC 2.3.1.179, 2.3.1.85). Catalysed by fatty acid synthase, animal type: FASN (109276748); 3-oxoacyl-[acyl-carrier-protein] synthase II: OXSM (109251387).
2. Acetoacetyl-[acp] <=> (3R)-3-Hydroxybutanoyl-[acyl-carrier protein]. (3R)-3-Hydroxybutanoyl-[acyl-carrier protein] + NADP+ <=> Acetoacetyl-[acp] + NADPH + H+ (R04533, EC 2.3.1.85, 1.1.1.-). Catalysed by fatty acid synthase, animal type: FASN; carbonyl reductase 4 / 3-oxoacyl-[acyl-carrier protein] reductase beta subunit: CBR4 (109262437).
3. (3R)-3-Hydroxybutanoyl-[acyl-carrier protein] <=> But-2-enoyl-[acyl-carrier protein]. (3R)-3-Hydroxybutanoyl-[acyl-carrier protein] <=> But-2-enoyl-[acyl-carrier protein] + H2O (R04428, EC 2.3.1.85, 4.2.1.-). Catalysed by fatty acid synthase, animal type: FASN; 3-hydroxyacyl-thioester dehydratase, animal type: HTD2 (109279087).
4. But-2-enoyl-[acyl-carrier protein] <=> Butyryl-[acp]. Butyryl-[acp] + NADP+ <=> But-2-enoyl-[acyl-carrier protein] + NADPH + H+ (R04430, EC 2.3.1.85, 1.3.1.-). Catalysed by fatty acid synthase, animal type: FASN; mitochondrial enoyl-[acyl-carrier protein] reductase / trans-2-enoyl-CoA reductase: MECR (109256753).
5. Butyryl-[acp] + Malonyl-[acyl-carrier protein] <=> 3-Oxohexanoyl-[acp]. Butyryl-[acp] + Malonyl-[acyl-carrier protein] <=> 3-Oxohexanoyl-[acp] + CO2 + Acyl-carrier protein (R04952, EC 2.3.1.179, 2.3.1.85). Catalysed by fatty acid synthase, animal type: FASN; 3-oxoacyl-[acyl-carrier-protein] synthase II: OXSM.
6. 3-Oxohexanoyl-[acp] <=> (3R)-3-Hydroxyhexanoyl-[acyl-carrier protein]. (3R)-3-Hydroxyhexanoyl-[acyl-carrier protein] + NADP+ <=> 3-Oxohexanoyl-[acp] + NADPH + H+ (R04953, EC 2.3.1.85, 1.1.1.-). Catalysed by fatty acid synthase, animal type: FASN; carbonyl reductase 4 / 3-oxoacyl-[acyl-carrier protein] reductase beta subunit: CBR4.
7. (3R)-3-Hydroxyhexanoyl-[acyl-carrier protein] <=> trans-Hex-2-enoyl-[acp]. (3R)-3-Hydroxyhexanoyl-[acyl-carrier protein] <=> trans-Hex-2-enoyl-[acp] + H2O (R04954, EC 2.3.1.85, 4.2.1.-). Catalysed by fatty acid synthase, animal type: FASN; 3-hydroxyacyl-thioester dehydratase, animal type: HTD2.
8. trans-Hex-2-enoyl-[acp] <=> Hexanoyl-[acp]. Hexanoyl-[acp] + NADP+ <=> trans-Hex-2-enoyl-[acp] + NADPH + H+ (R04956, EC 2.3.1.85, 1.3.1.-). Catalysed by fatty acid synthase, animal type: FASN; mitochondrial enoyl-[acyl-carrier protein] reductase / trans-2-enoyl-CoA reductase: MECR.
9. Hexanoyl-[acp] + Malonyl-[acyl-carrier protein] <=> 3-Oxooctanoyl-[acp]. Hexanoyl-[acp] + Malonyl-[acyl-carrier protein] <=> 3-Oxooctanoyl-[acp] + CO2 + Acyl-carrier protein (R04957, EC 2.3.1.179, 2.3.1.85). Catalysed by fatty acid synthase, animal type: FASN; 3-oxoacyl-[acyl-carrier-protein] synthase II: OXSM.
10. 3-Oxooctanoyl-[acp] <=> (3R)-3-Hydroxyoctanoyl-[acyl-carrier protein]. (3R)-3-Hydroxyoctanoyl-[acyl-carrier protein] + NADP+ <=> 3-Oxooctanoyl-[acp] + NADPH + H+ (R04536, EC 2.3.1.85, 1.1.1.-). Catalysed by fatty acid synthase, animal type: FASN; carbonyl reductase 4 / 3-oxoacyl-[acyl-carrier protein] reductase beta subunit: CBR4.
11. (3R)-3-Hydroxyoctanoyl-[acyl-carrier protein] <=> trans-Oct-2-enoyl-[acp]. (3R)-3-Hydroxyoctanoyl-[acyl-carrier protein] <=> trans-Oct-2-enoyl-[acp] + H2O (R04537, EC 2.3.1.85, 4.2.1.-). Catalysed by fatty acid synthase, animal type: FASN; 3-hydroxyacyl-thioester dehydratase, animal type: HTD2.
12. trans-Oct-2-enoyl-[acp] <=> Octanoyl-[acp]. Octanoyl-[acp] + NADP+ <=> trans-Oct-2-enoyl-[acp] + NADPH + H+ (R04959, EC 2.3.1.85, 1.3.1.-). Catalysed by fatty acid synthase, animal type: FASN; mitochondrial enoyl-[acyl-carrier protein] reductase / trans-2-enoyl-CoA reductase: MECR.
13. Octanoyl-[acp] + Malonyl-[acyl-carrier protein] <=> 3-Oxodecanoyl-[acp]. Octanoyl-[acp] + Malonyl-[acyl-carrier protein] <=> 3-Oxodecanoyl-[acp] + CO2 + Acyl-carrier protein (R04960, EC 2.3.1.179, 2.3.1.85). Catalysed by fatty acid synthase, animal type: FASN; 3-oxoacyl-[acyl-carrier-protein] synthase II: OXSM.
14. 3-Oxodecanoyl-[acp] <=> (3R)-3-Hydroxydecanoyl-[acyl-carrier protein]. (3R)-3-Hydroxydecanoyl-[acyl-carrier protein] + NADP+ <=> 3-Oxodecanoyl-[acp] + NADPH (R04534, EC 2.3.1.85, 1.1.1.-). Catalysed by fatty acid synthase, animal type: FASN; carbonyl reductase 4 / 3-oxoacyl-[acyl-carrier protein] reductase beta subunit: CBR4.
15. (3R)-3-Hydroxydecanoyl-[acyl-carrier protein] <=> trans-Dec-2-enoyl-[acp]. (3R)-3-Hydroxydecanoyl-[acyl-carrier protein] <=> trans-Dec-2-enoyl-[acp] + H2O (R04535, EC 2.3.1.85, 4.2.1.-). Catalysed by fatty acid synthase, animal type: FASN; 3-hydroxyacyl-thioester dehydratase, animal type: HTD2.
16. trans-Dec-2-enoyl-[acp] <=> Decanoyl-[acp]. Decanoyl-[acp] + NADP+ <=> trans-Dec-2-enoyl-[acp] + NADPH + H+ (R04962, EC 2.3.1.85, 1.3.1.-). Catalysed by fatty acid synthase, animal type: FASN; mitochondrial enoyl-[acyl-carrier protein] reductase / trans-2-enoyl-CoA reductase: MECR.
17. Decanoyl-[acp] + Malonyl-[acyl-carrier protein] <=> 3-Oxododecanoyl-[acp]. Decanoyl-[acp] + Malonyl-[acyl-carrier protein] <=> 3-Oxododecanoyl-[acp] + CO2 + Acyl-carrier protein (R04963, EC 2.3.1.179, 2.3.1.85). Catalysed by fatty acid synthase, animal type: FASN; 3-oxoacyl-[acyl-carrier-protein] synthase II: OXSM.
18. 3-Oxododecanoyl-[acp] <=> (3R)-3-Hydroxydodecanoyl-[acyl-carrier protein]. (3R)-3-Hydroxydodecanoyl-[acyl-carrier protein] + NADP+ <=> 3-Oxododecanoyl-[acp] + NADPH + H+ (R04964, EC 2.3.1.85, 1.1.1.-). Catalysed by fatty acid synthase, animal type: FASN; carbonyl reductase 4 / 3-oxoacyl-[acyl-carrier protein] reductase beta subunit: CBR4.
19. (3R)-3-Hydroxydodecanoyl-[acyl-carrier protein] <=> trans-Dodec-2-enoyl-[acp]. (3R)-3-Hydroxydodecanoyl-[acyl-carrier protein] <=> trans-Dodec-2-enoyl-[acp] + H2O (R04965, EC 2.3.1.85, 4.2.1.-). Catalysed by fatty acid synthase, animal type: FASN; 3-hydroxyacyl-thioester dehydratase, animal type: HTD2.
20. trans-Dodec-2-enoyl-[acp] <=> Dodecanoyl-[acyl-carrier protein]. Dodecanoyl-[acyl-carrier protein] + NADP+ <=> trans-Dodec-2-enoyl-[acp] + NADPH + H+ (R04725, EC 2.3.1.85, 1.3.1.-). Catalysed by fatty acid synthase, animal type: FASN; mitochondrial enoyl-[acyl-carrier protein] reductase / trans-2-enoyl-CoA reductase: MECR.
21. Dodecanoyl-[acyl-carrier protein] + Malonyl-[acyl-carrier protein] <=> 3-Oxotetradecanoyl-[acp]. Dodecanoyl-[acyl-carrier protein] + Malonyl-[acyl-carrier protein] <=> 3-Oxotetradecanoyl-[acp] + CO2 + Acyl-carrier protein (R04726, EC 2.3.1.179, 2.3.1.85). Catalysed by fatty acid synthase, animal type: FASN; 3-oxoacyl-[acyl-carrier-protein] synthase II: OXSM.
22. 3-Oxotetradecanoyl-[acp] <=> (3R)-3-Hydroxytetradecanoyl-[acyl-carrier protein]. (3R)-3-Hydroxytetradecanoyl-[acyl-carrier protein] + NADP+ <=> 3-Oxotetradecanoyl-[acp] + NADPH + H+ (R04566, EC 2.3.1.85, 1.1.1.-). Catalysed by fatty acid synthase, animal type: FASN; carbonyl reductase 4 / 3-oxoacyl-[acyl-carrier protein] reductase beta subunit: CBR4.
23. (3R)-3-Hydroxytetradecanoyl-[acyl-carrier protein] <=> trans-Tetradec-2-enoyl-[acp]. (3R)-3-Hydroxytetradecanoyl-[acyl-carrier protein] <=> trans-Tetradec-2-enoyl-[acp] + H2O (R04568, EC 2.3.1.85, 4.2.1.-). Catalysed by fatty acid synthase, animal type: FASN; 3-hydroxyacyl-thioester dehydratase, animal type: HTD2.
24. trans-Tetradec-2-enoyl-[acp] <=> Tetradecanoyl-[acp]. Tetradecanoyl-[acp] + NADP+ <=> trans-Tetradec-2-enoyl-[acp] + NADPH + H+ (R04967, EC 2.3.1.85, 1.3.1.-). Catalysed by fatty acid synthase, animal type: FASN; mitochondrial enoyl-[acyl-carrier protein] reductase / trans-2-enoyl-CoA reductase: MECR.
25. Tetradecanoyl-[acp] + Malonyl-[acyl-carrier protein] <=> 3-Oxohexadecanoyl-[acp]. Tetradecanoyl-[acp] + Malonyl-[acyl-carrier protein] <=> 3-Oxohexadecanoyl-[acp] + CO2 + Acyl-carrier protein (R04968, EC 2.3.1.179, 2.3.1.85). Catalysed by fatty acid synthase, animal type: FASN; 3-oxoacyl-[acyl-carrier-protein] synthase II: OXSM.
26. 3-Oxohexadecanoyl-[acp] <=> (3R)-3-Hydroxypalmitoyl-[acyl-carrier protein]. (3R)-3-Hydroxypalmitoyl-[acyl-carrier protein] + NADP+ <=> 3-Oxohexadecanoyl-[acp] + NADPH + H+ (R04543, EC 2.3.1.85, 1.1.1.-). Catalysed by fatty acid synthase, animal type: FASN; carbonyl reductase 4 / 3-oxoacyl-[acyl-carrier protein] reductase beta subunit: CBR4.
27. (3R)-3-Hydroxypalmitoyl-[acyl-carrier protein] <=> trans-Hexadec-2-enoyl-[acp]. (3R)-3-Hydroxypalmitoyl-[acyl-carrier protein] <=> trans-Hexadec-2-enoyl-[acp] + H2O (R04544, EC 2.3.1.85, 4.2.1.-). Catalysed by fatty acid synthase, animal type: FASN; 3-hydroxyacyl-thioester dehydratase, animal type: HTD2.
28. trans-Hexadec-2-enoyl-[acp] <=> Hexadecanoyl-[acp]. Hexadecanoyl-[acp] + NADP+ <=> trans-Hexadec-2-enoyl-[acp] + NADPH + H+ (R04970, EC 2.3.1.85, 1.3.1.-). Catalysed by fatty acid synthase, animal type: FASN; mitochondrial enoyl-[acyl-carrier protein] reductase / trans-2-enoyl-CoA reductase: MECR.

[beta-Oxidation (module M00087, complete in this genome)]
1. Palmitoyl-CoA <=> trans-Hexadec-2-enoyl-CoA. Palmitoyl-CoA + FAD <=> trans-Hexadec-2-enoyl-CoA + FADH2 (R01279, EC 1.3.3.6, 1.3.8.7, 1.3.8.8, 1.3.8.9). Catalysed by acyl-CoA oxidase: ACOX3 (109269729), ACOX1 (109276909); acyl-CoA dehydrogenase: ACADM (109266661); long-chain-acyl-CoA dehydrogenase: ACADL (109265125); very long chain acyl-CoA dehydrogenase: ACADVL (109245981).
2. trans-Hexadec-2-enoyl-CoA <=> (S)-3-Hydroxyhexadecanoyl-CoA. (S)-3-Hydroxyhexadecanoyl-CoA <=> trans-Hexadec-2-enoyl-CoA + H2O (R04738, EC 4.2.1.17). Catalysed by enoyl-CoA hydratase: ECHS1 (109256705); enoyl-CoA hydratase / 3-hydroxyacyl-CoA dehydrogenase / 3,2-trans-enoyl-CoA isomerase: EHHADH (109275245); enoyl-CoA hydratase / long-chain 3-hydroxyacyl-CoA dehydrogenase: HADHA (109267284).
3. (S)-3-Hydroxyhexadecanoyl-CoA <=> 3-Oxopalmitoyl-CoA. (S)-3-Hydroxyhexadecanoyl-CoA + NAD+ <=> 3-Oxopalmitoyl-CoA + NADH + H+ (R04737, EC 1.1.1.211, 1.1.1.35). Catalysed by 3-hydroxyacyl-CoA dehydrogenase: HADH (109247833); enoyl-CoA hydratase / 3-hydroxyacyl-CoA dehydrogenase / 3,2-trans-enoyl-CoA isomerase: EHHADH; enoyl-CoA hydratase / long-chain 3-hydroxyacyl-CoA dehydrogenase: HADHA.
4. 3-Oxopalmitoyl-CoA <=> Tetradecanoyl-CoA + Acetyl-CoA. Tetradecanoyl-CoA + Acetyl-CoA <=> CoA + 3-Oxopalmitoyl-CoA (R03991, EC 2.3.1.16). Catalysed by acetyl-CoA acyltransferase 2: ACAA2 (109275723); acetyl-CoA acyltransferase: HADHB (109267291); acetyl-CoA acyltransferase 1: ACAA1 (109248748).
5. Tetradecanoyl-CoA <=> trans-Tetradec-2-enoyl-CoA. Tetradecanoyl-CoA + FAD <=> trans-Tetradec-2-enoyl-CoA + FADH2 (R03990, EC 1.3.3.6, 1.3.8.7, 1.3.8.8, 1.3.8.9). Catalysed by acyl-CoA oxidase: ACOX3, ACOX1; acyl-CoA dehydrogenase: ACADM; long-chain-acyl-CoA dehydrogenase: ACADL; very long chain acyl-CoA dehydrogenase: ACADVL.
6. trans-Tetradec-2-enoyl-CoA <=> (S)-3-Hydroxytetradecanoyl-CoA. (S)-3-Hydroxytetradecanoyl-CoA <=> trans-Tetradec-2-enoyl-CoA + H2O (R04740, EC 4.2.1.17). Catalysed by enoyl-CoA hydratase: ECHS1; enoyl-CoA hydratase / 3-hydroxyacyl-CoA dehydrogenase / 3,2-trans-enoyl-CoA isomerase: EHHADH; enoyl-CoA hydratase / long-chain 3-hydroxyacyl-CoA dehydrogenase: HADHA.
7. (S)-3-Hydroxytetradecanoyl-CoA <=> 3-Oxotetradecanoyl-CoA. (S)-3-Hydroxytetradecanoyl-CoA + NAD+ <=> 3-Oxotetradecanoyl-CoA + NADH (R04739, EC 1.1.1.211, 1.1.1.35). Catalysed by 3-hydroxyacyl-CoA dehydrogenase: HADH; enoyl-CoA hydratase / 3-hydroxyacyl-CoA dehydrogenase / 3,2-trans-enoyl-CoA isomerase: EHHADH; enoyl-CoA hydratase / long-chain 3-hydroxyacyl-CoA dehydrogenase: HADHA.
8. 3-Oxotetradecanoyl-CoA <=> Lauroyl-CoA + Acetyl-CoA. Lauroyl-CoA + Acetyl-CoA <=> CoA + 3-Oxotetradecanoyl-CoA (R03858, EC 2.3.1.16). Catalysed by acetyl-CoA acyltransferase 2: ACAA2; acetyl-CoA acyltransferase: HADHB; acetyl-CoA acyltransferase 1: ACAA1.
9. Lauroyl-CoA <=> 2-trans-Dodecenoyl-CoA. Lauroyl-CoA + FAD <=> 2-trans-Dodecenoyl-CoA + FADH2 (R03857, EC 1.3.3.6, 1.3.8.7, 1.3.8.8). Catalysed by acyl-CoA oxidase: ACOX3, ACOX1; acyl-CoA dehydrogenase: ACADM; long-chain-acyl-CoA dehydrogenase: ACADL.
10. 2-trans-Dodecenoyl-CoA <=> (S)-3-Hydroxydodecanoyl-CoA. (S)-3-Hydroxydodecanoyl-CoA <=> 2-trans-Dodecenoyl-CoA + H2O (R04170, EC 4.2.1.17). Catalysed by enoyl-CoA hydratase: ECHS1; enoyl-CoA hydratase / 3-hydroxyacyl-CoA dehydrogenase / 3,2-trans-enoyl-CoA isomerase: EHHADH; enoyl-CoA hydratase / long-chain 3-hydroxyacyl-CoA dehydrogenase: HADHA.
11. (S)-3-Hydroxydodecanoyl-CoA <=> 3-Oxododecanoyl-CoA. (S)-3-Hydroxydodecanoyl-CoA + NAD+ <=> 3-Oxododecanoyl-CoA + NADH + H+ (R04741, EC 1.1.1.211, 1.1.1.35). Catalysed by 3-hydroxyacyl-CoA dehydrogenase: HADH; enoyl-CoA hydratase / 3-hydroxyacyl-CoA dehydrogenase / 3,2-trans-enoyl-CoA isomerase: EHHADH; enoyl-CoA hydratase / long-chain 3-hydroxyacyl-CoA dehydrogenase: HADHA.
12. 3-Oxododecanoyl-CoA <=> Decanoyl-CoA + Acetyl-CoA. Decanoyl-CoA + Acetyl-CoA <=> CoA + 3-Oxododecanoyl-CoA (R04742, EC 2.3.1.16). Catalysed by acetyl-CoA acyltransferase 2: ACAA2; acetyl-CoA acyltransferase: HADHB; acetyl-CoA acyltransferase 1: ACAA1.
13. Decanoyl-CoA <=> trans-Dec-2-enoyl-CoA. Decanoyl-CoA + FAD <=> trans-Dec-2-enoyl-CoA + FADH2 (R04754, EC 1.3.3.6, 1.3.8.7, 1.3.8.8). Catalysed by acyl-CoA oxidase: ACOX3, ACOX1; acyl-CoA dehydrogenase: ACADM; long-chain-acyl-CoA dehydrogenase: ACADL.
14. trans-Dec-2-enoyl-CoA <=> (S)-Hydroxydecanoyl-CoA. (S)-Hydroxydecanoyl-CoA <=> trans-Dec-2-enoyl-CoA + H2O (R04744, EC 4.2.1.17). Catalysed by enoyl-CoA hydratase: ECHS1; enoyl-CoA hydratase / 3-hydroxyacyl-CoA dehydrogenase / 3,2-trans-enoyl-CoA isomerase: EHHADH; enoyl-CoA hydratase / long-chain 3-hydroxyacyl-CoA dehydrogenase: HADHA.
15. (S)-Hydroxydecanoyl-CoA <=> 3-Oxodecanoyl-CoA. (S)-Hydroxydecanoyl-CoA + NAD+ <=> 3-Oxodecanoyl-CoA + NADH + H+ (R04743, EC 1.1.1.211, 1.1.1.35). Catalysed by 3-hydroxyacyl-CoA dehydrogenase: HADH; enoyl-CoA hydratase / 3-hydroxyacyl-CoA dehydrogenase / 3,2-trans-enoyl-CoA isomerase: EHHADH; enoyl-CoA hydratase / long-chain 3-hydroxyacyl-CoA dehydrogenase: HADHA.
16. 3-Oxodecanoyl-CoA <=> Octanoyl-CoA + Acetyl-CoA. Octanoyl-CoA + Acetyl-CoA <=> CoA + 3-Oxodecanoyl-CoA (R03778, EC 2.3.1.16). Catalysed by acetyl-CoA acyltransferase 2: ACAA2; acetyl-CoA acyltransferase: HADHB; acetyl-CoA acyltransferase 1: ACAA1.
17. Octanoyl-CoA <=> trans-Oct-2-enoyl-CoA. Octanoyl-CoA + FAD <=> trans-Oct-2-enoyl-CoA + FADH2 (R03777, EC 1.3.3.6, 1.3.8.7, 1.3.8.8). Catalysed by acyl-CoA oxidase: ACOX3, ACOX1; acyl-CoA dehydrogenase: ACADM; long-chain-acyl-CoA dehydrogenase: ACADL.
18. trans-Oct-2-enoyl-CoA <=> (S)-3-Hydroxyoctanoyl-CoA. (S)-3-Hydroxyoctanoyl-CoA <=> trans-Oct-2-enoyl-CoA + H2O (R04746, EC 4.2.1.17). Catalysed by enoyl-CoA hydratase: ECHS1; enoyl-CoA hydratase / 3-hydroxyacyl-CoA dehydrogenase / 3,2-trans-enoyl-CoA isomerase: EHHADH; enoyl-CoA hydratase / long-chain 3-hydroxyacyl-CoA dehydrogenase: HADHA.
19. (S)-3-Hydroxyoctanoyl-CoA <=> 3-Oxooctanoyl-CoA. (S)-3-Hydroxyoctanoyl-CoA + NAD+ <=> 3-Oxooctanoyl-CoA + NADH + H+ (R04745, EC 1.1.1.211, 1.1.1.35). Catalysed by 3-hydroxyacyl-CoA dehydrogenase: HADH; enoyl-CoA hydratase / 3-hydroxyacyl-CoA dehydrogenase / 3,2-trans-enoyl-CoA isomerase: EHHADH; enoyl-CoA hydratase / long-chain 3-hydroxyacyl-CoA dehydrogenase: HADHA.
20. 3-Oxooctanoyl-CoA <=> Hexanoyl-CoA + Acetyl-CoA. Hexanoyl-CoA + Acetyl-CoA <=> CoA + 3-Oxooctanoyl-CoA (R04747, EC 2.3.1.16). Catalysed by acetyl-CoA acyltransferase 2: ACAA2; acetyl-CoA acyltransferase: HADHB; acetyl-CoA acyltransferase 1: ACAA1.
21. Hexanoyl-CoA <=> trans-Hex-2-enoyl-CoA. Hexanoyl-CoA + FAD <=> trans-Hex-2-enoyl-CoA + FADH2 (R04751, EC 1.3.3.6, 1.3.8.1, 1.3.8.5, 1.3.8.7, 1.3.8.8). Catalysed by acyl-CoA oxidase: ACOX3, ACOX1; butyryl-CoA dehydrogenase: ACADS (109277518); acyl-CoA dehydrogenase: ACADM; long-chain-acyl-CoA dehydrogenase: ACADL; short-chain 2-methylacyl-CoA dehydrogenase: ACADSB (109252314).
22. trans-Hex-2-enoyl-CoA <=> (S)-Hydroxyhexanoyl-CoA. (S)-Hydroxyhexanoyl-CoA <=> trans-Hex-2-enoyl-CoA + H2O (R04749, EC 4.2.1.17). Catalysed by enoyl-CoA hydratase: ECHS1; enoyl-CoA hydratase / 3-hydroxyacyl-CoA dehydrogenase / 3,2-trans-enoyl-CoA isomerase: EHHADH; enoyl-CoA hydratase / long-chain 3-hydroxyacyl-CoA dehydrogenase: HADHA.
23. (S)-Hydroxyhexanoyl-CoA <=> 3-Oxohexanoyl-CoA. (S)-Hydroxyhexanoyl-CoA + NAD+ <=> 3-Oxohexanoyl-CoA + NADH + H+ (R04748, EC 1.1.1.211, 1.1.1.35). Catalysed by 3-hydroxyacyl-CoA dehydrogenase: HADH; enoyl-CoA hydratase / 3-hydroxyacyl-CoA dehydrogenase / 3,2-trans-enoyl-CoA isomerase: EHHADH; enoyl-CoA hydratase / long-chain 3-hydroxyacyl-CoA dehydrogenase: HADHA.
24. 3-Oxohexanoyl-CoA <=> Butanoyl-CoA + Acetyl-CoA. Acetyl-CoA + Butanoyl-CoA <=> CoA + 3-Oxohexanoyl-CoA (R01177, EC 2.3.1.16, 2.3.1.9). Catalysed by acetyl-CoA C-acetyltransferase: ACAT2 (109245390), ACAT1 (109278703); acetyl-CoA acyltransferase 2: ACAA2; acetyl-CoA acyltransferase: HADHB; acetyl-CoA acyltransferase 1: ACAA1.
25. Butanoyl-CoA <=> Crotonoyl-CoA. Butanoyl-CoA + FAD <=> FADH2 + Crotonoyl-CoA (R01175, EC 1.3.3.6, 1.3.8.1, 1.3.8.7). Catalysed by acyl-CoA oxidase: ACOX3, ACOX1; butyryl-CoA dehydrogenase: ACADS; acyl-CoA dehydrogenase: ACADM; short-chain 2-methylacyl-CoA dehydrogenase: ACADSB.
26. Crotonoyl-CoA <=> (S)-3-Hydroxybutanoyl-CoA. (S)-3-Hydroxybutanoyl-CoA <=> Crotonoyl-CoA + H2O (R03026, EC 4.2.1.17). Catalysed by enoyl-CoA hydratase: ECHS1; enoyl-CoA hydratase / 3-hydroxyacyl-CoA dehydrogenase / 3,2-trans-enoyl-CoA isomerase: EHHADH; enoyl-CoA hydratase / long-chain 3-hydroxyacyl-CoA dehydrogenase: HADHA.
27. (S)-3-Hydroxybutanoyl-CoA <=> Acetoacetyl-CoA. (S)-3-Hydroxybutanoyl-CoA + NAD+ <=> Acetoacetyl-CoA + NADH + H+ (R01975, EC 1.1.1.35). Catalysed by 3-hydroxyacyl-CoA dehydrogenase: HADH; enoyl-CoA hydratase / 3-hydroxyacyl-CoA dehydrogenase / 3,2-trans-enoyl-CoA isomerase: EHHADH.
28. Acetoacetyl-CoA <=> Acetyl-CoA. 2 Acetyl-CoA <=> CoA + Acetoacetyl-CoA (R00238, EC 2.3.1.16, 2.3.1.9). Catalysed by acetyl-CoA C-acetyltransferase: ACAT2, ACAT1; acetyl-CoA acyltransferase 2: ACAA2; acetyl-CoA acyltransferase: HADHB; acetyl-CoA acyltransferase 1: ACAA1.

[Fatty acid elongation in mitochondria (module M00085, complete in this genome)]
1. Acyl-CoA + Acetyl-CoA => 3-Oxoacyl-CoA. Acyl-CoA + Acetyl-CoA <=> CoA + 3-Oxoacyl-CoA (R00391, EC 2.3.1.16). Catalysed by acetyl-CoA acyltransferase 2: ACAA2; acetyl-CoA acyltransferase: HADHB.
2. 3-Oxoacyl-CoA => (3S)-3-Hydroxyacyl-CoA. (3S)-3-Hydroxyacyl-CoA + NAD+ <=> 3-Oxoacyl-CoA + NADH + H+ (R01778, EC 1.1.1.211, 1.1.1.35). Catalysed by 3-hydroxyacyl-CoA dehydrogenase: HADH; enoyl-CoA hydratase / long-chain 3-hydroxyacyl-CoA dehydrogenase: HADHA.
3. (3S)-3-Hydroxyacyl-CoA => trans-2,3-Dehydroacyl-CoA. (3S)-3-Hydroxyacyl-CoA <=> trans-2,3-Dehydroacyl-CoA + H2O (R02685, EC 4.2.1.17). Catalysed by enoyl-CoA hydratase: ECHS1; enoyl-CoA hydratase / long-chain 3-hydroxyacyl-CoA dehydrogenase: HADHA.
4. trans-2,3-Dehydroacyl-CoA => Acyl-CoA. Acyl-CoA + NADP+ <=> trans-2,3-Dehydroacyl-CoA + NADPH + H+ (R07162, EC 1.3.1.38). Catalysed by mitochondrial enoyl-[acyl-carrier protein] reductase / trans-2-enoyl-CoA reductase: MECR.
5. From the substrate of step 1: Butanoyl-CoA + Acetyl-CoA <=> 3-Oxohexanoyl-CoA. Reaction R01177 (ACAT2, ACAT1, ACAA2, HADHB, ACAA1), as in step 24 of module M00087.
6. 3-Oxohexanoyl-CoA <=> (S)-Hydroxyhexanoyl-CoA. Reaction R04748 (HADH, EHHADH, HADHA), as in step 23 of module M00087.
7. (S)-Hydroxyhexanoyl-CoA <=> trans-Hex-2-enoyl-CoA. Reaction R04749 (ECHS1, EHHADH, HADHA), as in step 22 of module M00087.
8. trans-Hex-2-enoyl-CoA <=> Hexanoyl-CoA. trans-Hex-2-enoyl-CoA + NADPH + H+ <=> Hexanoyl-CoA + NADP+ (R06985, EC 1.3.1.38). Catalysed by mitochondrial enoyl-[acyl-carrier protein] reductase / trans-2-enoyl-CoA reductase: MECR.
9. Hexanoyl-CoA + Acetyl-CoA <=> 3-Oxooctanoyl-CoA. Reaction R04747 (ACAA2, HADHB, ACAA1), as in step 20 of module M00087.
10. 3-Oxooctanoyl-CoA <=> (S)-3-Hydroxyoctanoyl-CoA. Reaction R04745 (HADH, EHHADH, HADHA), as in step 19 of module M00087.
11. (S)-3-Hydroxyoctanoyl-CoA <=> trans-Oct-2-enoyl-CoA. Reaction R04746 (ECHS1, EHHADH, HADHA), as in step 18 of module M00087.
12. trans-Oct-2-enoyl-CoA <=> Octanoyl-CoA. Octanoyl-CoA + NADP+ <=> trans-Oct-2-enoyl-CoA + NADPH + H+ (R03776, EC 1.3.1.38). Catalysed by mitochondrial enoyl-[acyl-carrier protein] reductase / trans-2-enoyl-CoA reductase: MECR.
13. Octanoyl-CoA + Acetyl-CoA <=> 3-Oxodecanoyl-CoA. Reaction R03778 (ACAA2, HADHB, ACAA1), as in step 16 of module M00087.
14. 3-Oxodecanoyl-CoA <=> (S)-Hydroxydecanoyl-CoA. Reaction R04743 (HADH, EHHADH, HADHA), as in step 15 of module M00087.
15. (S)-Hydroxydecanoyl-CoA <=> trans-Dec-2-enoyl-CoA. Reaction R04744 (ECHS1, EHHADH, HADHA), as in step 14 of module M00087.
16. trans-Dec-2-enoyl-CoA <=> Decanoyl-CoA. Decanoyl-CoA + NADP+ <=> trans-Dec-2-enoyl-CoA + NADPH + H+ (R04753, EC 1.3.1.38). Catalysed by mitochondrial enoyl-[acyl-carrier protein] reductase / trans-2-enoyl-CoA reductase: MECR.
17. Decanoyl-CoA + Acetyl-CoA <=> 3-Oxododecanoyl-CoA. Reaction R04742 (ACAA2, HADHB, ACAA1), as in step 12 of module M00087.
18. 3-Oxododecanoyl-CoA <=> (S)-3-Hydroxydodecanoyl-CoA. Reaction R04741 (HADH, EHHADH, HADHA), as in step 11 of module M00087.
19. (S)-3-Hydroxydodecanoyl-CoA <=> 2-trans-Dodecenoyl-CoA. Reaction R04170 (ECHS1, EHHADH, HADHA), as in step 10 of module M00087.
20. 2-trans-Dodecenoyl-CoA <=> Lauroyl-CoA. Lauroyl-CoA + NADP+ <=> 2-trans-Dodecenoyl-CoA + NADPH + H+ (R03856, EC 1.3.1.38). Catalysed by mitochondrial enoyl-[acyl-carrier protein] reductase / trans-2-enoyl-CoA reductase: MECR.
21. Lauroyl-CoA + Acetyl-CoA <=> 3-Oxotetradecanoyl-CoA. Reaction R03858 (ACAA2, HADHB, ACAA1), as in step 8 of module M00087.
22. 3-Oxotetradecanoyl-CoA <=> (S)-3-Hydroxytetradecanoyl-CoA. Reaction R04739 (HADH, EHHADH, HADHA), as in step 7 of module M00087.
23. (S)-3-Hydroxytetradecanoyl-CoA <=> trans-Tetradec-2-enoyl-CoA. Reaction R04740 (ECHS1, EHHADH, HADHA), as in step 6 of module M00087.
24. trans-Tetradec-2-enoyl-CoA <=> Tetradecanoyl-CoA. Tetradecanoyl-CoA + NADP+ <=> trans-Tetradec-2-enoyl-CoA + NADPH + H+ (R03989, EC 1.3.1.38). Catalysed by mitochondrial enoyl-[acyl-carrier protein] reductase / trans-2-enoyl-CoA reductase: MECR.
25. Tetradecanoyl-CoA + Acetyl-CoA <=> 3-Oxopalmitoyl-CoA. Reaction R03991 (ACAA2, HADHB, ACAA1), as in step 4 of module M00087.
26. 3-Oxopalmitoyl-CoA <=> (S)-3-Hydroxyhexadecanoyl-CoA. Reaction R04737 (HADH, EHHADH, HADHA), as in step 3 of module M00087.
27. (S)-3-Hydroxyhexadecanoyl-CoA <=> trans-Hexadec-2-enoyl-CoA. Reaction R04738 (ECHS1, EHHADH, HADHA), as in step 2 of module M00087.
28. trans-Hexadec-2-enoyl-CoA <=> Palmitoyl-CoA. Palmitoyl-CoA + NADP+ <=> trans-Hexadec-2-enoyl-CoA + NADPH + H+ (R01278, EC 1.3.1.38). Catalysed by mitochondrial enoyl-[acyl-carrier protein] reductase / trans-2-enoyl-CoA reductase: MECR.

[Cholesterol biosynthesis, FPP => cholesterol (module M00101, complete in this genome)]
1. trans,trans-Farnesyl diphosphate <=> Presqualene diphosphate. 2 trans,trans-Farnesyl diphosphate <=> Diphosphate + Presqualene diphosphate (R00702, EC 2.5.1.21). Catalysed by farnesyl-diphosphate farnesyltransferase: FDFT1 (109262394).
2. Presqualene diphosphate <=> Squalene. Presqualene diphosphate + NADPH + H+ <=> Diphosphate + Squalene + NADP+ (R02872, EC 2.5.1.21). Catalysed by farnesyl-diphosphate farnesyltransferase: FDFT1.
3. Squalene <=> (S)-2,3-Epoxysqualene. Squalene + Oxygen + [Reduced NADPH---hemoprotein reductase] <=> (S)-2,3-Epoxysqualene + [Oxidized NADPH---hemoprotein reductase] + H2O (R02874, EC 1.14.14.17). Catalysed by squalene monooxygenase: SQLE (109273158).
4. (S)-2,3-Epoxysqualene <=> Lanosterol (R03199, EC 5.4.99.7). Catalysed by lanosterol synthase: LSS (109258102).
5. Lanosterol <=> 4,4-Dimethyl-5alpha-cholesta-8,14,24-trien-3beta-ol. Lanosterol + 3 [Reduced NADPH---hemoprotein reductase] + 3 Oxygen <=> 4,4-Dimethyl-5alpha-cholesta-8,14,24-trien-3beta-ol + Formate + 3 [Oxidized NADPH---hemoprotein reductase] + 4 H2O (R05640, EC 1.14.14.154). Catalysed by sterol 14alpha-demethylase: CYP51A1 (109263677).
6. 4,4-Dimethyl-5alpha-cholesta-8,14,24-trien-3beta-ol <=> 14-Demethyllanosterol. 14-Demethyllanosterol + NADP+ <=> 4,4-Dimethyl-5alpha-cholesta-8,14,24-trien-3beta-ol + NADPH + H+ (R05639, EC 1.3.1.70). Catalysed by Delta14-sterol reductase: TM7SF2 (109246985); Delta14-sterol reductase (lamin-B receptor): LBR (109250738).
7. 14-Demethyllanosterol <=> 4alpha-Methylzymosterol-4-carboxylate. 14-Demethyllanosterol + 6 Ferrocytochrome b5 + 3 Oxygen + 6 H+ <=> 4alpha-Methylzymosterol-4-carboxylate + 6 Ferricytochrome b5 + 4 H2O (R07509, EC 1.14.18.9). Catalysed by methylsterol monooxygenase: MSMO1 (109262446).
8. 4alpha-Methylzymosterol-4-carboxylate <=> 3-Keto-4-methylzymosterol. 4alpha-Methylzymosterol-4-carboxylate + NADP+ <=> 3-Keto-4-methylzymosterol + NADPH + H+ + CO2 (R07494, EC 1.1.1.170). Catalysed by sterol-4alpha-carboxylate 3-dehydrogenase (decarboxylating): NSDHL (109260189).
9. 3-Keto-4-methylzymosterol <=> 4alpha-Methylzymosterol. 3-Keto-4-methylzymosterol + NADPH + H+ <=> 4alpha-Methylzymosterol + NADP+ (R07495, EC 1.1.1.270). Catalysed by 17beta-estradiol 17-dehydrogenase / 3beta-hydroxysteroid 3-dehydrogenase: HSD17B7 (109276652).
10. 4alpha-Methylzymosterol <=> 4alpha-Carboxy-5alpha-cholesta-8,24-dien-3beta-ol. 4alpha-Methylzymosterol + 6 Ferrocytochrome b5 + 3 Oxygen + 6 H+ <=> 4alpha-Carboxy-5alpha-cholesta-8,24-dien-3beta-ol + 6 Ferricytochrome b5 + 4 H2O (R12403, EC 1.14.18.9). Catalysed by methylsterol monooxygenase: MSMO1.
11. 4alpha-Carboxy-5alpha-cholesta-8,24-dien-3beta-ol <=> Zymosterone. 4alpha-Carboxy-5alpha-cholesta-8,24-dien-3beta-ol + NADP+ <=> Zymosterone + NADPH + H+ + CO2 (R12404, EC 1.1.1.170). Catalysed by sterol-4alpha-carboxylate 3-dehydrogenase (decarboxylating): NSDHL.
12. Zymosterone <=> Zymosterol. Zymosterone + NADPH + H+ <=> Zymosterol + NADP+ (R12405, EC 1.1.1.270). Catalysed by 17beta-estradiol 17-dehydrogenase / 3beta-hydroxysteroid 3-dehydrogenase: HSD17B7.
13. Zymosterol <=> 5alpha-Cholest-8-en-3beta-ol. Zymosterol + NADPH + H+ <=> 5alpha-Cholest-8-en-3beta-ol + NADP+ (R07498, EC 1.3.1.72). Catalysed by Delta24-sterol reductase: DHCR24 (109266824).
14. 5alpha-Cholest-8-en-3beta-ol <=> Lathosterol. Lathosterol <=> 5alpha-Cholest-8-en-3beta-ol (R03353, EC 5.3.3.5). Catalysed by cholestenol Delta-isomerase: EBP (109248063).
15. Lathosterol <=> 7-Dehydrocholesterol. Lathosterol + 2 Ferrocytochrome b5 + Oxygen + 2 H+ <=> 7-Dehydrocholesterol + 2 Ferricytochrome b5 + 2 H2O (R07215, EC 1.14.19.20). Catalysed by Delta7-sterol 5-desaturase: SC5D (109278494).
